AGORA 1.03 Bacillus altitudinis 41KF2b: beta-Alanine metabolism
Organism: Bacillus altitudinis 41KF2b
4 reactions and 7 genes.

1. Aminobutyraldehyde Dehydrogenase, EC 1.2.1.-, 1.2.1.19, 1.2.1.3
   4-Aminobutanal + H2O + NAD+ → 4-Aminobutanoate + 2 H+ + NADH  (cytosol)
   Genes: (g.239788.CDS.2886 or g.239788.CDS.3569 or g.239788.CDS.2859) or g.239788.CDS.44

2. 4-Aminobutyraldehyde:nad[c]+ oxidoreductase
   4-Aminobutanal + H2O + NADP+ ⇌ 4-Aminobutanoate + 2 H+ + NADPH  (cytosol)
   Genes: g.239788.CDS.3569 or g.239788.CDS.2859 or g.239788.CDS.2886

3. Aspartate 1-Decarboxylase, EC 4.1.1.11, 4.1.1.15
   L-aspartate(1-) + H+ → beta-alanine + CO2  (cytosol)
   Genes: g.239788.CDS.2207 or (g.239788.CDS.85 or g.239788.CDS.3184)

4. Beta-Aminopropion Aldehyde:NAD+ Oxidoreductase
   beta-Aminopropion aldehyde + H2O + NAD+ → beta-alanine + 2 H+ + NADH  (cytosol)
   Genes: g.239788.CDS.2886 or g.239788.CDS.3569 or g.239788.CDS.2859

Genes: g.239788.CDS.2886, g.239788.CDS.3569, g.239788.CDS.2859, g.239788.CDS.44, g.239788.CDS.2207, g.239788.CDS.85, g.239788.CDS.3184